One subsystem of AGORA 1.03 Fusobacterium nucleatum subsp. vincentii 3_1_36A2, a genome-scale metabolic model of Fusobacterium nucleatum subsp. vincentii 3_1_36A2: 11 reactions and 15 genes.

1. Carbamoyl-Phosphate Synthase (Glutamine-Hydrolysing), EC 6.3.5.5
   2 ATP + L-glutamine + Water + Bicarbonate -> 2 ADP + Carbamoyl phosphate + L-glutamate(1-) + 2 proton + hydrogenphosphate  (cytosol)
   Genes: 68766.4.peg.629 and 68766.4.peg.628

2. aspartate carbamoyltransferase, EC 2.1.3.2
   L-aspartate(1-) + Carbamoyl phosphate -> N-Carbamoyl-L-aspartate + proton + hydrogenphosphate  (cytosol)
   Genes: 68766.4.peg.626

3. Dihydroorotase, EC 3.5.2.3
   (S)-dihydroorotate + Water <-> N-Carbamoyl-L-aspartate + proton  (cytosol)
   Genes: 68766.4.peg.627

4. CTP Synthase (Glutamine), EC 6.3.4.2
   ATP + L-glutamine + Water + UTP -> ADP + CTP + L-glutamate(1-) + 2 proton + hydrogenphosphate  (cytosol)

5. dihydoorotic acid dehydrogenase (quinone8)
   (S)-dihydroorotate + Ubiquinone-8 -> Orotate + Ubiquinol-8  (cytosol)
   Genes: 68766.4.peg.630 and 68766.4.peg.631

6. Orotidine-5-phosphate pyrophosphate phosphoribosyltransferase
   Orotate + 5-Phospho-alpha-D-ribose 1-diphosphate -> Orotidine 5-phosphate + Diphosphate  (cytosol)
   Genes: 68766.4.peg.633

7. Orotidine-5-Phosphate Decarboxylase, EC 4.1.1.23
   proton + Orotidine 5-phosphate -> carbon dioxide + UMP  (cytosol)
   Genes: 68766.4.peg.632

8. dihydroorotic acid (menaquinone-8)
   (S)-dihydroorotate + Menaquinone 8 -> Menaquinol 8 + Orotate  (cytosol)
   Genes: 68766.4.peg.631 and 68766.4.peg.630

9. Fumarate dependent DHORD, EC 1.3.98.1
   (S)-dihydroorotate + Fumarate -> Orotate + Succinate  (cytosol)

10. (S)-Dihydroorotateoxygen oxidoreductase, EC 1.3.99.11
   (S)-dihydroorotate + O2 -> Hydrogen peroxide + Orotate  (cytosol)
   Genes: 68766.4.peg.630 and 68766.4.peg.631

11. yUMP synthetase
   alpha-D-Ribose 5-phosphate + uracil <-> Water + Pseudouridine 5-phosphate  (cytosol)
   Genes: (68766.4.peg.199 and 68766.4.peg.1289) or ((68766.4.peg.879 or 68766.4.peg.837) and (68766.4.peg.1278 or 68766.4.peg.572) and 68766.4.peg.1130)

Genes: 68766.4.peg.626, 68766.4.peg.629, 68766.4.peg.628, 68766.4.peg.630, 68766.4.peg.631, 68766.4.peg.627, 68766.4.peg.632, 68766.4.peg.633, 68766.4.peg.199, 68766.4.peg.1289, 68766.4.peg.879, 68766.4.peg.837, 68766.4.peg.1278, 68766.4.peg.572, 68766.4.peg.1130

Subsystem: Pyrimidine synthesis